# Cardiolipin Biosynthesis CL(22:5(4Z,7Z,10Z,13Z,16Z)/18:2(9Z,12Z)/16:1(9Z)/22:5(7Z,10Z,13Z,16Z,19Z)) (SMP0243268)

Organism: Homo sapiens
Category: Metabolite Pathway / Metabolic

## Summary
Cardiolipin (CL) is an important component of the inner mitochondrial membrane where it constitutes about 20% of the total lipid composition. It is essential for the optimal function of numerous enzymes that are involved in mitochondrial energy metabolism (Wikipedia). Cardiolipin biosynthesis occurs mainly in the mitochondria, but there also exists an alternative synthesis route for CDP-diacylglycerol that takes place in the endoplasmic reticulum. This second route may supplement this pathway. All membrane-localized enzymes are coloured dark green in the image. First, dihydroxyacetone phosphate (or glycerone phosphate) from glycolysis is used by the cytosolic enzyme glycerol-3-phosphate dehydrogenase [NAD(+)] to synthesize sn-glycerol 3-phosphate. Second, the mitochondrial outer membrane enzyme glycerol-3-phosphate acyltransferase esterifies an acyl-group to the sn-1 position of sn-glycerol 3-phosphate to form 1-acyl-sn-glycerol 3-phosphate (lysophosphatidic acid or LPA). Third, the enzyme 1-acyl-sn-glycerol-3-phosphate acyltransferase converts LPA into phosphatidic acid (PA or 1,2-diacyl-sn-glycerol 3-phosphate) by esterifying an acyl-group to the sn-2 position of the glycerol backbone. PA is then transferred to the inner mitochondrial membrane to continue cardiolipin synthesis. Fourth, magnesium-dependent phosphatidate cytidylyltransferase catalyzes the conversion of PA into CDP-diacylglycerol. Fifth, CDP-diacylglycerol--glycerol-3-phosphate 3-phosphatidyltransferase synthesizes phosphatidylglycerophosphate (PGP). Sixth, phosphatidylglycerophosphatase and protein-tyrosine phosphatase dephosphorylates PGP to form phosphatidylglycerol (PG). Last, cardiolipin synthase catalyzes the synthesis of cardiolipin by transferring a phosphatidyl group from a second CDP-diacylglycerol to PG. It requires a divalent metal cation cofactor.

## Reactions among these elements
1. Dihydroxyacetone phosphate + NADH => Glycerol 3-phosphate + NAD; catalyst: Glycerol-3-phosphate dehydrogenase [NAD(+)], cytoplasmic (GPD1)
2. Osbondoyl-CoA + Glycerol 3-phosphate => Coenzyme A + LysoPA(22:5(4Z,7Z,10Z,13Z,16Z)/0:0); catalyst: Glycerol-3-phosphate acyltransferase (GPAM)
3. LysoPA(22:5(4Z,7Z,10Z,13Z,16Z)/0:0) + Linoleoyl-CoA => PA(22:5(4Z,7Z,10Z,13Z,16Z)/18:2(9Z,12Z)) + Coenzyme A; catalyst: 1-Acyl-sn-glycerol-3-phosphate acyltransferase epsilon (AGPAT5)
4. Cytidine triphosphate + PA(22:5(4Z,7Z,10Z,13Z,16Z)/18:2(9Z,12Z)) => Pyrophosphate + CDP-DG(22:5(4Z,7Z,10Z,13Z,16Z)/18:2(9Z,12Z)); catalyst: Phosphatidate cytidylyltransferase 2 (CDS2)
5. CDP-DG(22:5(4Z,7Z,10Z,13Z,16Z)/18:2(9Z,12Z)) + Glycerol 3-phosphate => PGP(22:5(4Z,7Z,10Z,13Z,16Z)/18:2(9Z,12Z)) + Cytidine monophosphate; catalyst: CDP-diacylglycerol--glycerol-3-phosphate 3-phosphatidyltransferase, mitochondrial (PGS1)

## Proteins
Glycerol-3-phosphate dehydrogenase [NAD(+)], cytoplasmic (GPD1, P21695); 1-Acyl-sn-glycerol-3-phosphate acyltransferase epsilon (AGPAT5, Q9NUQ2); Phosphatidate cytidylyltransferase 2 (CDS2, O95674); CDP-diacylglycerol--glycerol-3-phosphate 3-phosphatidyltransferase, mitochondrial (PGS1, Q32NB8); Phosphatidylglycerophosphatase and protein-tyrosine phosphatase 1 (PTPMT1, Q8WUK0); Cardiolipin synthase (CRLS1, Q9UJA2); Glycerol-3-phosphate acyltransferase

## Genes in the diagram
GPAM

## Metabolites
CDP-DG(16:1(9Z)/22:5(7Z,10Z,13Z,16Z,19Z)); CDP-DG(22:5(4Z,7Z,10Z,13Z,16Z)/18:2(9Z,12Z)); Coenzyme A; Cytidine monophosphate; Cytidine triphosphate; Dihydroxyacetone phosphate; Glycerol 3-phosphate; Hydrogen Ion; Linoleoyl-CoA; LysoPA(22:5(4Z,7Z,10Z,13Z,16Z)/0:0); NAD; NADH; Osbondoyl-CoA; PA(22:5(4Z,7Z,10Z,13Z,16Z)/18:2(9Z,12Z)); PG(16:0/16:0); PGP(22:5(4Z,7Z,10Z,13Z,16Z)/18:2(9Z,12Z)); Phosphate; Pyrophosphate; Water

## References
PMID 16678169, PMID 21173190, PMID 22409430, PMID 16460752, PMID 24549054, PMID 7772607, PMID 14702039, PMID 17974005